Chlorocyclohexane and chlorobenzene degradation in Campylobacter jejuni subsp. jejuni NCTC 11168 = ATCC 700819
Subsystem of 192222.6 (emmamglass/ProbioticsAndWomensHealth), a genome-scale metabolic model of Campylobacter jejuni subsp. jejuni NCTC 11168 = ATCC 700819. It holds 5 reactions and 1 gene.
The model file names no subsystems; reactions are grouped by the subsystem or pathway that their identifiers have in BiGG, VMH, KEGG or MetaCyc, so a group may be only a fragment of its pathway.
The model names genes by KEGG entries, such as xba:C7S18_18470. These are probably homologs, not this organism's own genes.

reaction | equation | compartment | EC | gene rule | PMID
rxn38509_c: 4-carboxymethylenebut-2-en-4-olide lactonohydrolase | trans-4-Carboxymethylenebut-2-en-4-olide + H2O <-> Maleylacetate + H+ | cytosol | 3.1.1.45 | xba:C7S18_18470 | -
rxn38059_c: 4-Carboxymethylenebut-2-en-4-olide lactonohydrolase | 4-Carboxymethylenebut-2-en-4-olide + H2O <-> H+ + Maleylacetate | cytosol | 3.1.1.45 | xba:C7S18_18470 | -
rxn04650_c: 4-carboxymethylenebut-2-en-4-olide lactonohydrolase | 2,5-Dichloro-carboxymethylenebut-2-en-4-olide + H2O -> 2,5-Dichloro-4-oxohex-2-enedioate + H+ | cytosol | 3.1.1.45 | xba:C7S18_18470 | -
rxn15998_c: 2,3,5-trichlorodienelactone lactonohydrolase | 2,3,5-Trichlorodienelactone + H2O -> 2,3,5-Trichloromaleylacetate + H+ | cytosol | 3.1.1.45 | xba:C7S18_18470 | -
rxn03800_c: Protoanemonin lactonohydrolase | Protoanemonin + H2O <-> cis-Acetylacrylate + H+ | cytosol | 3.1.1.45 | xba:C7S18_18470 | -